allOutput (diCenzo-GC/S_meliloti_pSymA_swapping): Carbon fixation in photosynthetic organisms
Organism: an organism or community that the file does not name
5 reactions and 13 genes.
The model file names no subsystems; reactions are grouped by the subsystem or pathway that their identifiers have in BiGG, VMH, KEGG or MetaCyc, so a group may be only a fragment of its pathway.

1. D-Fructose-6-phosphate D-erythrose-4-phosphate-lyase, EC 4.1.2.22
   H+ + Phosphate + D-fructose-6-phosphate -> H2O + D-Erythrose4-phosphate + Acetylphosphate  (cytosol)
   Genes: (Annotated_BL225C.CDS.10348) or (Annotated_BL225C.CDS.11287)

2. D-Fructose 6-phosphate:D-glyceraldehyde-3-phosphate glycolaldehyde, EC 2.2.1.1
   D-fructose-6-phosphate + Glyceraldehyde3-phosphate <-> D-Erythrose4-phosphate + D-Xylulose5-phosphate  (cytosol)
   Genes: (Annotated_BL225C.CDS.9727 or Annotated_BL225C.CDS.13179 or Annotated_BL225C.CDS.9530) or Annotated_BL225C.CDS.8584 or Annotated_BL225C.CDS.8585

3. Sedoheptulose 1,7-bisphosphate D-glyceraldehyde-3-phosphate-lyase, EC 4.1.2.-, 4.1.2.13
   Sedoheptulose 1,7-bisphosphate <-> Glycerone-phosphate + D-Erythrose4-phosphate  (cytosol)
   Genes: (Annotated_BL225C.CDS.12532 or Annotated_BL225C.CDS.13180) or Annotated_BL225C.CDS.9731

4. ATP:D-ribulose-5-phosphate 1-phosphotransferase, EC 2.7.1.19
   ATP + D-Ribulose5-phosphate -> ADP + D-Ribulose 1,5-bisphosphate  (cytosol)
   Genes: Annotated_BL225C.CDS.13178 Closed in the default model.

5. D-Ribulose 1,5-bisphosphate carboxy-lyase (dimerizing), EC 4.1.1.39
   H2O + CO2 + D-Ribulose 1,5-bisphosphate <-> 2 H+ + 2 3-Phosphoglycerate  (cytosol)
   Genes: Annotated_BL225C.CDS.13182 or Annotated_BL225C.CDS.13181